A KEGG organism pathway
Organism: Wolbachia endosymbiont of Drosophila simulans wNo (Prokaryotes > Bacteria > Alphaproteobacteria > Wolbachia)
The steps and any description are KEGG's general ones. This genome's genes are matched to them by orthology.

## Reactions
  Enzyme N6-(dihydrolipoyl)lysine => Enzyme N6-(lipoyl)lysine. Enzyme N6-(dihydrolipoyl)lysine + NAD+ <=> Enzyme N6-(lipoyl)lysine + NADH + H+ (R07618, EC 1.8.1.4). Catalysed by dihydrolipoyl dehydrogenase: lpdA1 (wNo_00330), lpdA2 (wNo_05260).
  Propanoyl-CoA => (S)-Methylmalonyl-CoA. ATP + Propanoyl-CoA + HCO3- <=> ADP + Orthophosphate + (S)-Methylmalonyl-CoA (R01859, EC 6.4.1.3). Catalysed by propionyl-CoA carboxylase alpha subunit: pccA (wNo_03140); propionyl-CoA carboxylase beta subunit: pccB (wNo_05310).

## Compounds on the reference map, across all species
Acetyl-CoA; Thiamin diphosphate; Succinyl-CoA; Propanoyl-CoA; L-Leucine; 3-Methyl-2-oxobutanoic acid; Acetoacetate; L-Valine; 4-Methyl-2-oxopentanoate; Acetoacetyl-CoA; 2-Methyl-3-oxopropanoate; (S)-3-Hydroxy-3-methylglutaryl-CoA; L-Isoleucine; 2-Methylpropanoyl-CoA; (S)-3-Methyl-2-oxopentanoic acid; (S)-Methylmalonyl-CoA; (R)-3-Amino-2-methylpropanoate; (R)-Methylmalonyl-CoA; Methylmalonate; 3-Methylbutanoyl-CoA; 3-Methylcrotonyl-CoA; 3-Methylglutaconyl-CoA; L-3-Aminoisobutanoate; 2-Methylacetoacetyl-CoA; 2-Methylbut-2-enoyl-CoA; 2-Methylprop-2-enoyl-CoA; (2S,3S)-3-Hydroxy-2-methylbutanoyl-CoA; Branched chain fatty acid; 3-Hydroxyisovaleryl-CoA; (S)-3-Hydroxyisobutyryl-CoA; (S)-3-Hydroxyisobutyrate; (S)-Methylmalonate semialdehyde; Enzyme N6-(lipoyl)lysine; Enzyme N6-(dihydrolipoyl)lysine; 3-Methyl-1-hydroxybutyl-ThPP; [Dihydrolipoyllysine-residue (2-methylpropanoyl)transferase] S-(3-methylbutanoyl)dihydrolipoyllysine; 2-Methyl-1-hydroxypropyl-ThPP; [Dihydrolipoyllysine-residue (2-methylpropanoyl)transferase] S-(2-methylpropanoyl)dihydrolipoyllysine; 2-Methyl-1-hydroxybutyl-ThPP; [Dihydrolipoyllysine-residue (2-methylpropanoyl)transferase] S-(2-methylbutanoyl)dihydrolipoyllysine; (S)-2-Methylbutanoyl-CoA; 3-Hydroxyisovalerate

Name of this pathway: Valine, leucine and isoleucine degradation - Wolbachia endosymbiont of Drosophila simulans wNo
KEGG pathway wed00280
Class: Metabolism > Amino acid metabolism

## Related pathways
  Citrate cycle (TCA cycle); Pyrimidine metabolism; Propanoate metabolism; Terpenoid backbone biosynthesis
